Glycine, serine, alanine, and threonine metabolism in Ruminococcaceae nov ERR1203965
Subsystem of AGORA2 Ruminococcaceae nov ERR1203965, a genome-scale metabolic model of Ruminococcaceae nov ERR1203965, version 2.01. It holds 12 reactions and 19 genes.

reaction | equation | compartment | EC | gene rule | PMID
ASPKi: aspartate kinase, irreversible | L-aspartate + ATP -> 4-Phospho-L-aspartate + ADP | cytosol | - | ERR1203965.contigs.RAST.CDS.2522 | -
ASAD: aspartate-semialdehyde dehydrogenase | L-Aspartate 4-semialdehyde + Nicotinamide adenine dinucleotide phosphate + hydrogenphosphate <-> 4-Phospho-L-aspartate + proton + Nicotinamide adenine dinucleotide phosphate - reduced | cytosol | 1.2.1.11 | ERR1203965.contigs.RAST.CDS.242 | -
HSDx: homoserine dehydrogenase (NADH) | L-homoserine + Nicotinamide adenine dinucleotide <-> L-Aspartate 4-semialdehyde + proton + Nicotinamide adenine dinucleotide - reduced | cytosol | 1.1.1.3 | ERR1203965.contigs.RAST.CDS.2521 | -
HSDy: homoserine dehydrogenase (NADPH) | L-homoserine + Nicotinamide adenine dinucleotide phosphate <-> L-Aspartate 4-semialdehyde + proton + Nicotinamide adenine dinucleotide phosphate - reduced | cytosol | 1.1.1.3 | ERR1203965.contigs.RAST.CDS.2521 | -
HSK: homoserine kinase | ATP + L-homoserine -> ADP + proton + O-phosphonato-L-homoserine(2-) | cytosol | 2.7.1.39 | ERR1203965.contigs.RAST.CDS.3027 | -
THRS: Threonine Synthase | Water + O-phosphonato-L-homoserine(2-) -> hydrogenphosphate + L-threonine | cytosol | 4.2.3.1 | ERR1203965.contigs.RAST.CDS.3576 | -
THRAi: Threonine aldolase | L-threonine -> Acetaldehyde + Glycine | cytosol | - | ERR1203965.contigs.RAST.CDS.2514 | -
GHMT2r: Glycine Hydroxymethyltransferase, Reversible | L-serine + 5,6,7,8-Tetrahydrofolate <-> Glycine + Water + 5,10-Methylenetetrahydrofolate | cytosol | 2.1.2.1 | ERR1203965.contigs.RAST.CDS.1977 | -
THRD_L: L-Threonine Deaminase | L-threonine -> 2-Oxobutanoate + Ammonium | cytosol | 4.3.1.19 | ERR1203965.contigs.RAST.CDS.1522 or ERR1203965.contigs.RAST.CDS.524 | -
PGCDr: 3-Phospho-D-glycerateNAD+ 2-oxidoreductase | 3-Phospho-D-glycerate + Nicotinamide adenine dinucleotide <-> 3-phosphonatooxypyruvate(3-) + proton + Nicotinamide adenine dinucleotide - reduced | cytosol | 1.1.1.95 | ERR1203965.contigs.RAST.CDS.1016 or ERR1203965.contigs.RAST.CDS.3461 or ERR1203965.contigs.RAST.CDS.3478 or ERR1203965.contigs.RAST.CDS.1908 or ERR1203965.contigs.RAST.CDS.915 or ERR1203965.contigs.RAST.CDS.2740 or ERR1203965.contigs.RAST.CDS.2977 or ERR1203965.contigs.RAST.CDS.1065 or ERR1203965.contigs.RAST.CDS.1572 | -
PSERT: Phosphoserine Transaminase | 3-phosphonatooxypyruvate(3-) + L-glutamate -> 2-Oxoglutarate + O-Phospho-L-serine | cytosol | 2.6.1.52 | ERR1203965.contigs.RAST.CDS.1907 | -
PSP_L: Phosphoserine Phosphatase (L-Serine) | Water + O-Phospho-L-serine -> hydrogenphosphate + L-serine | cytosol | 3.1.3.3 | ERR1203965.contigs.RAST.CDS.3027 | -

Genes: ERR1203965.contigs.RAST.CDS.242, ERR1203965.contigs.RAST.CDS.2522, ERR1203965.contigs.RAST.CDS.1977, ERR1203965.contigs.RAST.CDS.2521, ERR1203965.contigs.RAST.CDS.3027, ERR1203965.contigs.RAST.CDS.1016, ERR1203965.contigs.RAST.CDS.3461, ERR1203965.contigs.RAST.CDS.3478, ERR1203965.contigs.RAST.CDS.1908, ERR1203965.contigs.RAST.CDS.915, ERR1203965.contigs.RAST.CDS.2740, ERR1203965.contigs.RAST.CDS.2977, ERR1203965.contigs.RAST.CDS.1065, ERR1203965.contigs.RAST.CDS.1572, ERR1203965.contigs.RAST.CDS.1907, ERR1203965.contigs.RAST.CDS.2514, ERR1203965.contigs.RAST.CDS.1522, ERR1203965.contigs.RAST.CDS.524, ERR1203965.contigs.RAST.CDS.3576